Cardiolipin Biosynthesis CL(a-13:0/a-13:0/i-19:0/a-17:0) (SMP0043880, PW044784)

Organism: Homo sapiens
Category: Disease

Summary:
Cardiolipin (CL) is an important component of the inner mitochondrial membrane where it constitutes about 20% of the total lipid composition. It is essential for the optimal function of numerous enzymes that are involved in mitochondrial energy metabolism. (Wikipedia) Cardiolipin biosynthesis occurs mainly in the mitochondria, but there also exists an alternative synthesis route for CDP-diacylglycerol that takes place in the endoplasmic reticulum. This second route may supplement this pathway. All membrane-localized enzymes are coloured dark green in the image. First, dihydroxyacetone phosphate (or glycerone phosphate) from glycolysis is used by the cytosolic enzyme glycerol-3-phosphate dehydrogenase [NAD(+)] to synthesize sn-glycerol 3-phosphate. Second, the mitochondrial outer membrane enzyme glycerol-3-phosphate acyltransferase esterifies an acyl-group to the sn-1 position of sn-glycerol 3-phosphate to form 1-acyl-sn-glycerol 3-phosphate (lysophosphatidic acid or LPA). Third, the enzyme 1-acyl-sn-glycerol-3-phosphate acyltransferase converts LPA into phosphatidic acid (PA or 1,2-diacyl-sn-glycerol 3-phosphate) by esterifying an acyl-group to the sn-2 position of the glycerol backbone. PA is then transferred to the inner mitochondrial membrane to continue cardiolipin synthesis. Fourth, magnesium-dependent phosphatidate cytidylyltransferase catalyzes the conversion of PA into CDP-diacylglycerol. Fifth, CDP-diacylglycerol--glycerol-3-phosphate 3-phosphatidyltransferase synthesizes phosphatidylglycerophosphate (PGP). Sixth, phosphatidylglycerophosphatase and protein-tyrosine phosphatase dephosphorylates PGP to form phosphatidylglycerol (PG). Last, cardiolipin synthase catalyzes the synthesis of cardiolipin by transferring a phosphatidyl group from a second CDP-diacylglycerol to PG. It requires a divalent metal cation cofactor. Newly synthesized cardiolipins undergo remodeling, a process carried out by the enzyme tafazzin. A mutated tafazzin gene disrupts this post-synthetic remodeling and causes Barth syndrome (BTHS), an X-linked human disease (PMID: 16973164). BTHS patients seem to lack acyl specificity and consequently, many potential cardiolipin species can exist (PMID: 16226238).

Proteins:
Phosphatidate cytidylyltransferase 2 (CDS2, O95674); Cardiolipin synthase (CRLS1, Q9UJA2); CDP-diacylglycerol--glycerol-3-phosphate 3-phosphatidyltransferase, mitochondrial (PGS1, Q32NB8); Glycerol-3-phosphate acyltransferase 1, mitochondrial (GPAM, Q9HCL2); Glycerol-3-phosphate dehydrogenase [NAD(+)], cytoplasmic (GPD1, P21695); Phosphatidylglycerophosphatase and protein-tyrosine phosphatase 1 (PTPMT1, Q8WUK0); 1-acyl-sn-glycerol-3-phosphate acyltransferase epsilon (AGPAT5, Q9NUQ2)

Metabolites:
Anteisotridecanoyl-CoA; CDP-DG(a-13:0/a-13:0); CDP-DG(i-19:0/a-17:0); CL(a-13:0/a-13:0/i-19:0/a-17:0); Coenzyme A; Cytidine monophosphate; Cytidine triphosphate; Dihydroxyacetone phosphate; Glycerol 3-phosphate; Hydrogen Ion; LPA(a-13:0/0:0); NAD; NADH; PA(a-13:0/a-13:0); PG(a-13:0/a-13:0); PGP(a-13:0/a-13:0); Phosphate; Pyrophosphate; Water

Reactions and transport:
1. NADH + Dihydroxyacetone phosphate + Hydrogen Ion => NAD + Glycerol 3-phosphate; catalyst: Glycerol-3-phosphate dehydrogenase [NAD(+)], cytoplasmic (GPD1)
2. Anteisotridecanoyl-CoA + Glycerol 3-phosphate => Coenzyme A + LPA(a-13:0/0:0); catalyst: Glycerol-3-phosphate acyltransferase 1, mitochondrial (GPAM)
3. Anteisotridecanoyl-CoA + LPA(a-13:0/0:0) => Coenzyme A + PA(a-13:0/a-13:0); catalyst: 1-acyl-sn-glycerol-3-phosphate acyltransferase epsilon (AGPAT5)
4. Cytidine triphosphate + PA(a-13:0/a-13:0) => CDP-DG(a-13:0/a-13:0) + Pyrophosphate; catalyst: Phosphatidate cytidylyltransferase 2 (CDS2); EC 2.7.7.41
5. CDP-DG(a-13:0/a-13:0) + Glycerol 3-phosphate => Cytidine monophosphate + PGP(a-13:0/a-13:0); catalyst: CDP-diacylglycerol--glycerol-3-phosphate 3-phosphatidyltransferase, mitochondrial (PGS1); EC 2.7.8.5
6. Water + PGP(a-13:0/a-13:0) => Phosphate + PG(a-13:0/a-13:0); catalyst: Phosphatidylglycerophosphatase and protein-tyrosine phosphatase 1 (PTPMT1)
7. CDP-DG(i-19:0/a-17:0) + PG(a-13:0/a-13:0) => Cytidine monophosphate + CL(a-13:0/a-13:0/i-19:0/a-17:0); catalyst: Cardiolipin synthase (CRLS1)

Linked pathways:
Glycolysis via Dihydroxyacetone phosphate

References:
PMID 16678169, PMID 21173190, PMID 22409430, PMID 18238778, PMID 16460752, PMID 24549054, PMID 7772607, PMID 14702039, PMID 17974005